Glycerophospholipid metabolism in an organism or community that the file does not name
Subsystem of SRR9274929.asm1 (Gibbons-Lab/2021_microbiome_course_data), a genome-scale metabolic model of an organism or community that the file does not name. It holds 95 reactions and 16 genes.
The model file names no subsystems; reactions are grouped by the subsystem or pathway that their identifiers have in BiGG, VMH, KEGG or MetaCyc, so a group may be only a fragment of its pathway.

- 2-Acyl-sn-glycero-3-phosphoethanolamine (n-C14:0) + ATP + Tetradecanoate (n-C14:0) → AMP + Phosphatidylethanolamine (ditetradecanoyl, n-C14:0) + Diphosphate in the cytosol. 2-acyl-glycerophospho-ethanolamine acyltransferase (n-C14:0), encoded by k141_1849_1 or k141_564_3.
- 2-Acyl-sn-glycero-3-phosphoethanolamine (n-C16:0) + ATP + Hexadecanoate (n-C16:0) → AMP + Phosphatidylethanolamine (dihexadecanoyl, n-C16:0) + Diphosphate in the cytosol. 2-acyl-glycerophospho-ethanolamine acyltransferase (n-C16:0) (EC 2.3.1.40), encoded by k141_1849_1 or k141_564_3.
- 2-Acyl-sn-glycero-3-phosphoethanolamine (n-C18:0) + ATP + Octadecanoate (n-C18:0) → AMP + Phosphatidylethanolamine (dioctadecanoyl, n-C18:0) + Diphosphate in the cytosol. 2-acyl-glycerophospho-ethanolamine acyltransferase (n-C18:0) (EC 2.3.1.40), encoded by k141_1849_1 or k141_564_3.
- 2-Acyl-sn-glycero-3-phosphoethanolamine (n-C18:1) + ATP + Octadecenoate (n-C18:1) → AMP + Phosphatidylethanolamine (dioctadec-11-enoyl, n-C18:1) + Diphosphate in the cytosol. 2-acyl-glycerophospho-ethanolamine acyltransferase (n-C18:1), encoded by k141_1849_1 or k141_564_3.
- 2-Acyl-sn-glycero-3-phosphoglycerol (n-C14:0) + ATP + Tetradecanoate (n-C14:0) → AMP + Phosphatidylglycerol (ditetradecanoyl, n-C14:0) + Diphosphate in the cytosol. 2-acyl-glycerophospho-glycerol acyltransferase (n-C14:0), encoded by k141_1849_1 or k141_564_3.
- 2-Acyl-sn-glycero-3-phosphoglycerol (n-C16:0) + ATP + Hexadecanoate (n-C16:0) → AMP + Phosphatidylglycerol (dihexadecanoyl, n-C16:0) + Diphosphate in the cytosol. 2-acyl-glycerophospho-glycerol acyltransferase (n-C16:0), encoded by k141_1849_1 or k141_564_3.
- 2 Phosphatidylglycerol (dihexadecanoyl, n-C16:0) ⇌ Cardiolipin (tetrahexadecanoyl, n-C16:0) + Glycerol in the cytosol. Cardiolipin synthase (n-C16:0), encoded by k141_209_2.
- CDP-1,2-dihexadecanoylglycerol + Phosphatidylglycerol (dihexadecanoyl, n-C16:0) ⇌ Cardiolipin (tetrahexadecanoyl, n-C16:0) + CMP + H+ in the cytosol. CLS, no gene assigned.
- 2-Acyl-sn-glycero-3-phosphoglycerol (n-C18:0) + ATP + Octadecanoate (n-C18:0) → AMP + Phosphatidylglycerol (dioctadecanoyl, n-C18:0) + Diphosphate in the cytosol. 2-acyl-glycerophospho-glycerol acyltransferase (n-C18:0), encoded by k141_1849_1 or k141_564_3.
- 2-Acyl-sn-glycero-3-phosphoglycerol (n-C18:1) + ATP + Octadecenoate (n-C18:1) → AMP + Phosphatidylglycerol (dioctadec-11-enoyl, n-C18:1) + Diphosphate in the cytosol. 2-acyl-glycerophospho-glycerol acyltransferase (n-C18:1), encoded by k141_1849_1 or k141_564_3.
- Dodecanoyl-ACP (n-C12:0ACP) + H+ + Phosphate → Acyl carrier protein + Dodecanoly-phosphate (n-C12:0) in the cytosol. Acyl-(acyl carrier protein):phosphate acyltransferase (C12:0), encoded by k141_944_1.
- Dodecanoly-phosphate (n-C12:0) + H2O → Dodecanoate (n-C12:0) + 2 H+ + Phosphate in the cytosol. Acylphosphatase (C12:0), encoded by k141_742_36.
- 2-Acyl-sn-glycero-3-phosphoethanolamine (n-C12:0) + ATP + Dodecanoate (n-C12:0) → AMP + Phosphatidylethanolamine (didodecanoyl, n-C12:0) + Diphosphate in the cytosol. 2-acyl-glycerophospho-ethanolamine acyltransferase (n-C12:0), encoded by k141_1849_1 or k141_564_3.
- 2-Acyl-sn-glycero-3-phosphoglycerol (n-C12:0) + ATP + Dodecanoate (n-C12:0) → AMP + Phosphatidylglycerol (didodecanoyl, n-C12:0) + Diphosphate in the cytosol. 2-acyl-glycerophospho-glycerol acyltransferase (n-C12:0), encoded by k141_1849_1 or k141_564_3.
- H+ + Phosphate + Cis-tetradec-7-enoyl-[acyl-carrier protein] (n-C14:1) → Acyl carrier protein + Tetradecanoyl-phosphate (n-C14:1) in the cytosol. Acyl-(acyl carrier protein):phosphate acyltransferase (C14:1), encoded by k141_944_1.
- H2O + Tetradecanoyl-phosphate (n-C14:1) → 2 H+ + Phosphate + Tetradecenoate (n-C14:1) in the cytosol. Acylphosphatase (C14:1), encoded by k141_742_36.
- 2-Acyl-sn-glycero-3-phosphoethanolamine (n-C14:1) + ATP + Tetradecenoate (n-C14:1) → AMP + Phosphatidylethanolamine (ditetradec-7-enoyl, n-C14:1) + Diphosphate in the cytosol. 2-acyl-glycerophospho-ethanolamine acyltransferase (n-C14:1), encoded by k141_1849_1 or k141_564_3.
- 2-Acyl-sn-glycero-3-phosphoglycerol (n-C14:1) + ATP + Tetradecenoate (n-C14:1) → AMP + Phosphatidylglycerol (ditetradec-7-enoyl, n-C14:1) + Diphosphate in the cytosol. 2-acyl-glycerophospho-glycerol acyltransferase (n-C14:1), encoded by k141_1849_1 or k141_564_3.
- H+ + Cis-hexadec-9-enoyl-[acyl-carrier protein] (n-C16:1) + Phosphate → Acyl carrier protein + Hexadecanoyl-phosphate (n-C16:1) in the cytosol. Acyl-(acyl carrier protein):phosphate acyltransferase (C16:1), encoded by k141_944_1.
- H2O + Hexadecanoyl-phosphate (n-C16:1) → 2 H+ + Hexadecenoate (n-C16:1) + Phosphate in the cytosol. Acylphosphatase (C16:1), encoded by k141_742_36.
- 2-Acyl-sn-glycero-3-phosphoethanolamine (n-C16:1) + ATP + Hexadecenoate (n-C16:1) → AMP + Phosphatidylethanolamine (dihexadec-9enoyl, n-C16:1) + Diphosphate in the cytosol. 2-acyl-glycerophospho-ethanolamine acyltransferase (n-C16:1), encoded by k141_1849_1 or k141_564_3.
- 2-Acyl-sn-glycero-3-phosphoglycerol (n-C16:1) + ATP + Hexadecenoate (n-C16:1) → AMP + Phosphatidylglycerol (dihexadec-9-enoyl, n-C16:1) + Diphosphate in the cytosol. 2-acyl-glycerophospho-glycerol acyltransferase (n-C16:1), encoded by k141_1849_1 or k141_564_3.
- Acetol cytosol + H+ + NADH → (R)-Propane-1,2-diol + NAD+ in the cytosol. Aldose reductase (acetol), encoded by k141_1327_15.
- 1,2-Diacyl-sn-glycerol (ditetradecanoyl, n-C14:0) + ATP → ADP + H+ + 1,2-ditetradecanoyl-sn-glycerol 3-phosphate in the cytosol. Diacylglycerol kinase (n-C14:0), no gene assigned.
- CTP + H+ + 1,2-ditetradecanoyl-sn-glycerol 3-phosphate → CDP-1,2-ditetradecanoylglycerol + Diphosphate in the cytosol. CDP-diacylglycerol synthetase (n-C14:0) (EC 2.7.7.41), encoded by k141_460_14.
- CDP-1,2-ditetradecanoylglycerol + Glycerol 3-phosphate → CMP + H+ + Phosphatidylglycerophosphate (ditetradecanoyl, n-C14:0) in the cytosol. Phosphatidylglycerol synthase (n-C14:0), encoded by k141_1025_17 or k141_1413_17 or k141_241_2.
- 1,2-Diacyl-sn-glycerol (ditetradec-7-enoyl, n-C14:1) + ATP → ADP + H+ + 1,2-ditetradec-7-enoyl-sn-glycerol 3-phosphate in the cytosol. Diacylglycerol kinase (n-C14:1), no gene assigned.
- CTP + H+ + 1,2-ditetradec-7-enoyl-sn-glycerol 3-phosphate → CDP-1,2-ditetradec-7-enoylglycerol + Diphosphate in the cytosol. CDP-diacylglycerol synthetase (n-C14:1) (EC 2.7.7.41), encoded by k141_460_14.
- CDP-1,2-ditetradec-7-enoylglycerol + Glycerol 3-phosphate → CMP + H+ + Phosphatidylglycerophosphate (ditetradec-7-enoyl, n-C14:1) in the cytosol. Phosphatidylglycerol synthase (n-C14:1), encoded by k141_1025_17 or k141_1413_17 or k141_241_2.
- 1,2-Diacyl-sn-glycerol (dihexadecanoyl, n-C16:0) + ATP → ADP + H+ + 1,2-dihexadecanoyl-sn-glycerol 3-phosphate in the cytosol. Diacylglycerol kinase (n-C16:0) (EC 2.7.1.107), encoded by k141_1985_54.
- CTP + H+ + 1,2-dihexadecanoyl-sn-glycerol 3-phosphate → CDP-1,2-dihexadecanoylglycerol + Diphosphate in the cytosol. CDP-diacylglycerol synthetase (n-C16:0) (EC 2.7.7.41), encoded by k141_460_14.
- CDP-1,2-dihexadecanoylglycerol + Myo-Inositol → CMP + H+ + Phosphatidyl 1D myo inositol in the cytosol. CDPPT160, no gene assigned.
- CDP-1,2-dihexadecanoylglycerol + Glycerol 3-phosphate → CMP + H+ + Phosphatidylglycerophosphate (dihexadecanoyl, n-C16:0) in the cytosol. Phosphatidylglycerol synthase (n-C16:0) (EC 2.7.8.5), encoded by k141_1025_17 or k141_1413_17 or k141_2129_2 or k141_241_2.
- 1,2-Diacyl-sn-glycerol (dihexadec-9-enoyl, n-C16:1) + ATP → ADP + H+ + 1,2-dihexadec-9-enoyl-sn-glycerol 3-phosphate in the cytosol. Diacylglycerol kinase (n-C16:1), no gene assigned.
- CTP + H+ + 1,2-dihexadec-9-enoyl-sn-glycerol 3-phosphate → CDP-1,2-dihexadec-9-enoylglycerol + Diphosphate in the cytosol. CDP-diacylglycerol synthetase (n-C16:1) (EC 2.7.7.41), encoded by k141_460_14.
- CDP-1,2-dihexadec-9-enoylglycerol + Glycerol 3-phosphate → CMP + H+ + Phosphatidylglycerophosphate (dihexadec-9-enoyl, n-C16:1) in the cytosol. Phosphatidylglycerol synthase (n-C16:1) (EC 2.7.8.5), encoded by k141_1025_17 or k141_1413_17 or k141_241_2.
- 1,2-Diacyl-sn-glycerol (dioctadecanoyl, n-C18:0) + ATP → ADP + H+ + 1,2-dioctadecanoyl-sn-glycerol 3-phosphate in the cytosol. Diacylglycerol kinase (n-C18:0), no gene assigned.
- CTP + H+ + 1,2-dioctadecanoyl-sn-glycerol 3-phosphate → CDP-1,2-dioctadecanoylglycerol + Diphosphate in the cytosol. CDP-diacylglycerol synthetase (n-C18:0) (EC 2.7.7.41), encoded by k141_460_14.
- CDP-1,2-dioctadecanoylglycerol + Glycerol 3-phosphate → CMP + H+ + Phosphatidylglycerophosphate (dioctadecanoyl, n-C18:0) in the cytosol. Phosphatidylglycerol synthase (n-C18:0) (EC 2.7.8.5), encoded by k141_1025_17 or k141_1413_17 or k141_241_2.
- 1,2-Diacyl-sn-glycerol (dioctadec-11-enoyl, n-C18:1) + ATP → ADP + H+ + 1,2-dioctadec-11-enoyl-sn-glycerol 3-phosphate in the cytosol. Diacylglycerol kinase (n-C18:1), no gene assigned.
- CTP + H+ + 1,2-dioctadec-11-enoyl-sn-glycerol 3-phosphate → CDP-1,2-dioctadec-11-enoylglycerol + Diphosphate in the cytosol. CDP-diacylglycerol synthetase (n-C18:1) (EC 2.7.7.41), encoded by k141_460_14.
- CDP-1,2-dioctadec-11-enoylglycerol + Glycerol 3-phosphate → CMP + H+ + Phosphatidylglycerophosphate (dioctadec-11-enoyl, n-C18:1) in the cytosol. Phosphatidylglycerol synthase (n-C18:1) (EC 2.7.8.5), encoded by k141_1025_17 or k141_1413_17 or k141_241_2.
- Dihydroxyacetone phosphate + H+ + NADH ⇌ Glycerol 3-phosphate + NAD+ in the cytosol. Glycerol 3 phosphate dehydrogenase  NAD (EC 1.1.1.8, 1.1.1.94), encoded by k141_1811_100.
- Dodecanoyl-ACP (n-C12:0ACP) + Glycerol 3-phosphate → 1-dodecanoyl-sn-glycerol 3-phosphate + Acyl carrier protein in the cytosol. Glycerol-3-phosphate acyltransferase (C12:0) (EC 2.3.1.15), encoded by k141_944_1.
- 1-dodecanoyl-sn-glycerol 3-phosphate + Dodecanoyl-ACP (n-C12:0ACP) → Acyl carrier protein + 1,2-didodecanoyl-sn-glycerol 3-phosphate in the cytosol. 1-tetradecanoyl-sn-glycerol 3-phosphate O-acyltransferase (n-C12:0) (EC 2.3.1.51), encoded by k141_1413_3.
- CTP + H+ + 1,2-didodecanoyl-sn-glycerol 3-phosphate → CDP-1,2-didodecanoylglycerol + Diphosphate in the cytosol. CDP-diacylglycerol synthetase (n-C12:0) (EC 2.7.7.41), encoded by k141_460_14.
- CDP-1,2-didodecanoylglycerol + Glycerol 3-phosphate → CMP + H+ + Phosphatidylglycerophosphate (didodecanoyl, n-C12:0) in the cytosol. Phosphatidylglycerol synthase (n-C12:0) (EC 2.7.8.5), encoded by k141_1025_17 or k141_1413_17 or k141_241_2.
- Glycerol 3-phosphate + Cis-tetradec-7-enoyl-[acyl-carrier protein] (n-C14:1) → 1-tetradec-7-enoyl-sn-glycerol 3-phosphate + Acyl carrier protein in the cytosol. Glycerol-3-phosphate acyltransferase (C14:1) (EC 2.3.1.15), encoded by k141_944_1.
- 1-tetradec-7-enoyl-sn-glycerol 3-phosphate + Cis-tetradec-7-enoyl-[acyl-carrier protein] (n-C14:1) → Acyl carrier protein + 1,2-ditetradec-7-enoyl-sn-glycerol 3-phosphate in the cytosol. 1-tetradec-7-enoyl-sn-glycerol 3-phosphate O-acyltransferase (n-C14:1) (EC 2.3.1.51), encoded by k141_1413_3.
- Glycerol 3-phosphate + Cis-hexadec-9-enoyl-[acyl-carrier protein] (n-C16:1) → 1-hexadec-9-enoyl-sn-glycerol 3-phosphate + Acyl carrier protein in the cytosol. Glycerol-3-phosphate acyltransferase (C16:1) (EC 2.3.1.15), encoded by k141_944_1.
- 1-hexadec-9-enoyl-sn-glycerol 3-phosphate + Cis-hexadec-9-enoyl-[acyl-carrier protein] (n-C16:1) → Acyl carrier protein + 1,2-dihexadec-9-enoyl-sn-glycerol 3-phosphate in the cytosol. 1-hexadec-7-enoyl-sn-glycerol 3-phosphate O-acyltransferase (n-C16:1) (EC 2.3.1.51), encoded by k141_1413_3.
- Sn-Glycero-3-phosphocholine + H2O → Choline + Glycerol 3-phosphate + H+ in the cytosol. Glycerophosphodiester phosphodiesterase (Glycerophosphocholine) (EC 3.1.4.2, 3.1.4.46), encoded by k141_692_16.
- Sn-Glycero-3-phosphoethanolamine + H2O → Ethanolamine + Glycerol 3-phosphate + H+ in the cytosol. Glycerophosphodiester phosphodiesterase (Glycerophosphoethanolamine) (EC 3.1.4.2, 3.1.4.46), encoded by k141_692_16.
- Glycerophosphoserine + H2O → Glycerol 3-phosphate + H+ + L-Serine in the cytosol. Glycerophosphodiester phosphodiesterase (Glycerophosphoserine) (EC 3.1.4.46), encoded by k141_692_16.
- Sn-Glycero-3-phospho-1-inositol + H2O → Glycerol 3-phosphate + H+ + Myo-Inositol in the cytosol. Glycerophosphodiester phosphodiesterase (Glycerophosphoinositol) (EC 3.1.4.44), encoded by k141_692_16.
- 2-Acyl-sn-glycero-3-phosphoglycerol (n-C14:1) + H2O → Glycerophosphoglycerol + H+ + Tetradecenoate (n-C14:1) in the cytosol. Lysophospholipase L2 (2-acylglycerophosphoglycerol, n-C14:1), no gene assigned.
- Glycerophosphoglycerol + H2O → Glycerol 3-phosphate + Glycerol + H+ in the cytosol. Glycerophosphodiester phosphodiesterase (Glycerophosphoglycerol) (EC 3.1.4.46), encoded by k141_692_16.
- 2-Acyl-sn-glycero-3-phosphoglycerol (n-C16:1) + H2O → Glycerophosphoglycerol + H+ + Hexadecenoate (n-C16:1) in the cytosol. Lysophospholipase L2 (2-acylglycerophosphoglycerol, n-C16:1), no gene assigned.
- H2O + 1,2-ditetradec-7-enoyl-sn-glycerol 3-phosphate → 1,2-Diacyl-sn-glycerol (ditetradec-7-enoyl, n-C14:1) + Phosphate in the periplasm. Phosphatidate phosphatase (periplasmic, n-C14:1), no gene assigned.
- H2O + 1,2-dihexadecanoyl-sn-glycerol 3-phosphate → 1,2-Diacyl-sn-glycerol (dihexadecanoyl, n-C16:0) + Phosphate in the periplasm. Phosphatidate phosphatase (periplasmic, n-C16:0) (EC 3.1.3.4), no gene assigned.
- H2O + 1,2-dihexadec-9-enoyl-sn-glycerol 3-phosphate → 1,2-Diacyl-sn-glycerol (dihexadec-9-enoyl, n-C16:1) + Phosphate in the periplasm. Phosphatidate phosphatase (periplasmic, n-C16:1), no gene assigned.
- H2O + Phosphatidylglycerophosphate (didodecanoyl, n-C12:0) → Phosphatidylglycerol (didodecanoyl, n-C12:0) + Phosphate in the periplasm. Phosphatidylglycerol phosphate phosphatase (periplasm, n-C14:0) (EC 3.1.3.27), no gene assigned.
- H2O + Phosphatidylglycerol (didodecanoyl, n-C12:0) → 2-Acyl-sn-glycero-3-phosphoglycerol (n-C12:0) + Dodecanoate (n-C12:0) + H+ in the periplasm. Phospholipase A1 (phosphatidylglycerol, n-C12:0) (periplasm), no gene assigned.
- H2O + Phosphatidylglycerol (didodecanoyl, n-C12:0) → 1-Acyl-sn-glycero-3-phosphoglycerol (n-C12:0) + Dodecanoate (n-C12:0) + H+ in the periplasm. Phospholipase A2 (phosphatidylglycerol, n-C12:0) (periplasm), no gene assigned.
- 1-Acyl-sn-glycero-3-phosphoglycerol (n-C12:0) + H2O → Dodecanoate (n-C12:0) + Glycerophosphoglycerol + H+ in the periplasm. Lysophospholipase L1 (2-acylglycerophosphoglycerol, n-C12:0) (periplasm), no gene assigned.
- H2O + Phosphatidylglycerophosphate (ditetradecanoyl, n-C14:0) → Phosphatidylglycerol (ditetradecanoyl, n-C14:0) + Phosphate in the periplasm. Phosphatidylglycerol phosphate phosphatase (periplasm, n-C14:0), no gene assigned.
- 2 Phosphatidylglycerol (ditetradecanoyl, n-C14:0) ⇌ Cardiolipin (tetratetradecanoyl, n-C14:0) + Glycerol in the periplasm. Cardiolipin synthase (periplasmic, n-C14:0), encoded by k141_209_2 or k141_2432_2.
- Cardiolipin (tetratetradecanoyl, n-C14:0) + H2O → H+ + 1,2-ditetradecanoyl-sn-glycerol 3-phosphate + Phosphatidylglycerol (ditetradecanoyl, n-C14:0) in the periplasm. Cardiolipin hydrolase (periplasm, n-C14:0), no gene assigned.
- H2O + 1,2-ditetradecanoyl-sn-glycerol 3-phosphate → 1,2-Diacyl-sn-glycerol (ditetradecanoyl, n-C14:0) + Phosphate in the periplasm. Phosphatidate phosphatase (periplasmic, n-C14:0), no gene assigned.
- H2O + Phosphatidylglycerol (ditetradecanoyl, n-C14:0) → 2-Acyl-sn-glycero-3-phosphoglycerol (n-C14:0) + H+ + Tetradecanoate (n-C14:0) in the periplasm. Phospholipase A1 (phosphatidylglycerol, n-C14:0) (periplasm), no gene assigned.
- 2 Phosphatidylglycerol (dioctadecanoyl, n-C18:0) ⇌ Cardiolipin (tetraoctadecanoyl, n-C18:0) + Glycerol in the periplasm. Cardiolipin synthase (periplasmic, n-C18:0), encoded by k141_209_2 or k141_2432_2.
- Cardiolipin (tetraoctadecanoyl, n-C18:0) + H2O → H+ + 1,2-dioctadecanoyl-sn-glycerol 3-phosphate + Phosphatidylglycerol (dioctadecanoyl, n-C18:0) in the periplasm. Cardiolipin hydrolase (periplasm, n-C18:0), no gene assigned.
- H2O + 1,2-dioctadecanoyl-sn-glycerol 3-phosphate → 1,2-Diacyl-sn-glycerol (dioctadecanoyl, n-C18:0) + Phosphate in the periplasm. Phosphatidate phosphatase (periplasmic, n-C18:0), no gene assigned.
- H2O + Phosphatidylglycerol (dioctadecanoyl, n-C18:0) → 2-Acyl-sn-glycero-3-phosphoglycerol (n-C18:0) + H+ + Octadecanoate (n-C18:0) in the periplasm. Phospholipase A1 (phosphatidylglycerol, n-C18:0) (periplasm), no gene assigned.
- 2 Phosphatidylglycerol (dioctadec-11-enoyl, n-C18:1) ⇌ Cardiolipin (tetraoctadec-11-enoyl, n-C18:1) + Glycerol in the periplasm. Cardiolipin synthase (periplasmic, n-C18:1), encoded by k141_209_2 or k141_2432_2.
- Cardiolipin (tetraoctadec-11-enoyl, n-C18:1) + H2O → H+ + 1,2-dioctadec-11-enoyl-sn-glycerol 3-phosphate + Phosphatidylglycerol (dioctadec-11-enoyl, n-C18:1) in the periplasm. Cardiolipin hydrolase (periplasm, n-C18:1), no gene assigned.
- H2O + 1,2-dioctadec-11-enoyl-sn-glycerol 3-phosphate → 1,2-Diacyl-sn-glycerol (dioctadec-11-enoyl, n-C18:1) + Phosphate in the periplasm. Phosphatidate phosphatase (periplasmic, n-C18:1), no gene assigned.
- H2O + Phosphatidylglycerol (dioctadec-11-enoyl, n-C18:1) → 2-Acyl-sn-glycero-3-phosphoglycerol (n-C18:1) + H+ + Octadecenoate (n-C18:1) in the periplasm. Phospholipase A1 (phosphatidylglycerol, n-C18:1) (periplasm), no gene assigned.
- H2O + Phosphatidylglycerophosphate (ditetradec-7-enoyl, n-C14:1) → Phosphatidylglycerol (ditetradec-7-enoyl, n-C14:1) + Phosphate in the periplasm. Phosphatidylglycerol phosphate phosphatase (periplasm, n-C14:1), no gene assigned.
- H2O + Phosphatidylglycerol (ditetradec-7-enoyl, n-C14:1) → 2-Acyl-sn-glycero-3-phosphoglycerol (n-C14:1) + H+ + Tetradecenoate (n-C14:1) in the periplasm. Phospholipase A1 (phosphatidylglycerol, n-C14:1) (periplasm), no gene assigned.
- H2O + Phosphatidylglycerophosphate (dihexadecanoyl, n-C16:0) → Phosphatidylglycerol (dihexadecanoyl, n-C16:0) + Phosphate in the periplasm. Phosphatidylglycerol phosphate phosphatase (periplasm, n-C16:0) (EC 3.1.3.27), no gene assigned.
- H2O + Phosphatidylglycerol (dihexadecanoyl, n-C16:0) → 2-Acyl-sn-glycero-3-phosphoglycerol (n-C16:0) + H+ + Hexadecanoate (n-C16:0) in the periplasm. Phospholipase A1 (phosphatidylglycerol, n-C16:0) (periplasm), no gene assigned.
- H2O + Phosphatidylglycerophosphate (dihexadec-9-enoyl, n-C16:1) → Phosphatidylglycerol (dihexadec-9-enoyl, n-C16:1) + Phosphate in the periplasm. Phosphatidylglycerol phosphate phosphatase (periplasm, n-C16:1) (EC 3.1.3.27), no gene assigned.
- H2O + Phosphatidylglycerol (dihexadec-9-enoyl, n-C16:1) → 2-Acyl-sn-glycero-3-phosphoglycerol (n-C16:1) + H+ + Hexadecenoate (n-C16:1) in the periplasm. Phospholipase A1 (phosphatidylglycerol, n-C16:1) (periplasm), no gene assigned.
- H2O + Phosphatidylglycerophosphate (dioctadecanoyl, n-C18:0) → Phosphatidylglycerol (dioctadecanoyl, n-C18:0) + Phosphate in the periplasm. Phosphatidylglycerol phosphate phosphatase (periplasm, n-C18:0) (EC 3.1.3.27), no gene assigned.
- H2O + Phosphatidylglycerophosphate (dioctadec-11-enoyl, n-C18:1) → Phosphatidylglycerol (dioctadec-11-enoyl, n-C18:1) + Phosphate in the periplasm. Phosphatidylglycerol phosphate phosphatase (periplasm, n-C18:1) (EC 3.1.3.27), no gene assigned.
- H2O + Phosphatidylethanolamine (didodecanoyl, n-C12:0) → 2-Acyl-sn-glycero-3-phosphoethanolamine (n-C12:0) + Dodecanoate (n-C12:0) + H+ in the periplasm. Phospholipase A1 (phosphatidylethanolamine, n-C12:0) (periplasm), no gene assigned.
- H2O + Phosphatidylethanolamine (ditetradecanoyl, n-C14:0) → 2-Acyl-sn-glycero-3-phosphoethanolamine (n-C14:0) + H+ + Tetradecanoate (n-C14:0) in the periplasm. Phospholipase A1 (phosphatidylethanolamine, n-C14:0) (periplasm), no gene assigned.
- H2O + Phosphatidylethanolamine (ditetradec-7-enoyl, n-C14:1) → 2-Acyl-sn-glycero-3-phosphoethanolamine (n-C14:1) + H+ + Tetradecenoate (n-C14:1) in the periplasm. Phospholipase A1 (phosphatidylethanolamine, n-C14:1) (periplasm), no gene assigned.
- H2O + Phosphatidylethanolamine (dihexadecanoyl, n-C16:0) → 2-Acyl-sn-glycero-3-phosphoethanolamine (n-C16:0) + H+ + Hexadecanoate (n-C16:0) in the periplasm. Phospholipase A1 (phosphatidylethanolamine, n-C16:0) (periplasm) (EC 3.1.1.32), no gene assigned.
- H2O + Phosphatidylethanolamine (dihexadec-9enoyl, n-C16:1) → 2-Acyl-sn-glycero-3-phosphoethanolamine (n-C16:1) + H+ + Hexadecenoate (n-C16:1) in the periplasm. Phospholipase A1 (phosphatidylethanolamine, n-C16:1) (periplasm), no gene assigned.
- H2O + Phosphatidylethanolamine (dioctadecanoyl, n-C18:0) → 2-Acyl-sn-glycero-3-phosphoethanolamine (n-C18:0) + H+ + Octadecanoate (n-C18:0) in the periplasm. Phospholipase A1 (phosphatidylethanolamine, n-C18:0) (periplasm) (EC 3.1.1.32), no gene assigned.
- H2O + Phosphatidylethanolamine (dioctadec-11-enoyl, n-C18:1) → 2-Acyl-sn-glycero-3-phosphoethanolamine (n-C18:1) + H+ + Octadecenoate (n-C18:1) in the periplasm. Phospholipase A1 (phosphatidylethanolamine, n-C18:1) (periplasm), no gene assigned.
- H2O + 1,2-didodecanoyl-sn-glycerol 3-phosphate → 1-dodecanoyl-sn-glycerol 3-phosphate + Dodecanoate (n-C12:0) + H+ in the periplasm. Phospholipase A2 (phosphatidate, n-C12:0) (periplasm) (EC 3.1.1.4), no gene assigned.
- 1-dodecanoyl-sn-glycerol 3-phosphate + H2O → Dodecanoate (n-C12:0) + Glycerol 3-phosphate + H+ in the periplasm. Lysophospholipase L1 (2-acylglycerophosphotidate, n-C12:0) (periplasm) (EC 3.1.1.5), no gene assigned.